Fatty acid biosynthesis in Ligilactobacillus salivarius
Subsystem of Lactobacillus salivarius strain DSM 20554 (Tjmoutinho/Lactobacillus), a genome-scale metabolic model of Ligilactobacillus salivarius. It holds 18 reactions and 5 genes.
The model file names no subsystems; reactions are grouped by the subsystem or pathway that their identifiers have in BiGG, VMH, KEGG or MetaCyc, so a group may be only a fragment of its pathway.

1. Dodecanoyl-[acyl-carrier protein]:malonyl-CoA C-acyltransferase(decarboxylating, oxoacyl- and enoyl-reducing), EC 1.3.1.9, 2.3.1.86
   NADH + 2 H+ + (2E)-Dodecenoyl-[acp] -> NAD + Dodecanoyl-ACP  (cytosol)
   Genes: 1624__SBML_DOT:SBML_DOT__peg_._1437

2. dodecanoyl-[acyl-carrier-protein]:malonyl-[acyl-carrier-protein] C-acyltransferase (decarboxylating), EC 2.3.1.179, 2.3.1.180, 2.3.1.41
   Dodecanoyl-ACP + Malonyl-acyl-carrierprotein- -> CO2 + 3-oxotetradecanoyl-acp + ACP  (cytosol)
   Genes: (1624__SBML_DOT:SBML_DOT__peg_._1427 or 1624__SBML_DOT:SBML_DOT__peg_._283) and 1624__SBML_DOT:SBML_DOT__peg_._1431

3. [Acyl-carrier-protein] acetyltransferase
   CoA + H+ + hexadecanoyl-acp <-> Palmitoyl-CoA + ACP  (cytosol)
   Genes: 1624__SBML_DOT:SBML_DOT__peg_._1429

4. Malonyl-CoA:[acyl-carrier-protein] S-malonyltransferase, EC 2.3.1.39, 2.3.1.85, 2.3.1.86
   H+ + Malonyl-CoA + ACP <-> CoA + Malonyl-acyl-carrierprotein-  (cytosol)
   Genes: 1624__SBML_DOT:SBML_DOT__peg_._1429

5. butyryl-[acyl-carrier protein]:malonyl-[acyl-carrier-protein] C-acyltransferase (decarboxylating), EC 2.3.1.179, 2.3.1.180, 2.3.1.41
   Butyryl-ACP + Malonyl-acyl-carrierprotein- -> CO2 + 3-Oxohexanoyl-[acp] + ACP  (cytosol)
   Genes: (1624__SBML_DOT:SBML_DOT__peg_._1427 or 1624__SBML_DOT:SBML_DOT__peg_._283) and 1624__SBML_DOT:SBML_DOT__peg_._1431

6. acetyl-CoA:[acyl-carrier-protein] S-acetyltransferase, EC 2.3.1.179, 2.3.1.180, 2.3.1.38
   Acetyl-CoA + ACP <-> CoA + Acetyl-ACP  (cytosol)
   Genes: (1624__SBML_DOT:SBML_DOT__peg_._1427 or 1624__SBML_DOT:SBML_DOT__peg_._283) and 1624__SBML_DOT:SBML_DOT__peg_._1431

7. Acyl-[acyl-carrier-protein]:malonyl-[acyl-carrier-protein] C-acyltransferase (decarboxylating), EC 2.3.1.179, 2.3.1.180, 2.3.1.41
   Malonyl-acyl-carrierprotein- + Acetyl-ACP -> CO2 + Acetoacetyl-ACP + ACP  (cytosol)
   Genes: (1624__SBML_DOT:SBML_DOT__peg_._1427 or 1624__SBML_DOT:SBML_DOT__peg_._283) and 1624__SBML_DOT:SBML_DOT__peg_._1431

8. hexanoyl-[acyl-carrier protein]:malonyl-[acyl-carrier-protein] C-acyltransferase (decarboxylating), EC 2.3.1.179, 2.3.1.180, 2.3.1.41
   H+ + Hexanoyl-ACP + Malonyl-acyl-carrierprotein- -> CO2 + 3-oxooctanoyl-acp + ACP  (cytosol)
   Genes: (1624__SBML_DOT:SBML_DOT__peg_._1427 or 1624__SBML_DOT:SBML_DOT__peg_._283) and 1624__SBML_DOT:SBML_DOT__peg_._1431

9. Decanoyl-[acyl-carrier protein]:malonyl-[acyl-carrier-protein] C-acyltransferase (decarboxylating), EC 2.3.1.179, 2.3.1.180, 2.3.1.41
   Decanoyl-ACP + Malonyl-acyl-carrierprotein- -> CO2 + 3-oxododecanoyl-acp + ACP  (cytosol)
   Genes: (1624__SBML_DOT:SBML_DOT__peg_._1427 or 1624__SBML_DOT:SBML_DOT__peg_._283) and 1624__SBML_DOT:SBML_DOT__peg_._1431

10. Tetradecanoyl-[acyl-carrier protein]:malonyl-[acyl-carrier-protein] C-acyltransferase (decarboxylating), EC 2.3.1.179, 2.3.1.180, 2.3.1.41
   Myristoyl-ACP + Malonyl-acyl-carrierprotein- -> CO2 + 3-oxohexadecanoyl-acp + ACP  (cytosol)
   Genes: (1624__SBML_DOT:SBML_DOT__peg_._1427 or 1624__SBML_DOT:SBML_DOT__peg_._283) and 1624__SBML_DOT:SBML_DOT__peg_._1431

11. Octanoyl-[acyl-carrier protein]:malonyl-[acyl-carrier-protein] C-acyltransferase (decarboxylating), EC 2.3.1.179, 2.3.1.180, 2.3.1.41
   Octanoyl-ACP + Malonyl-acyl-carrierprotein- -> CO2 + 3-oxodecanoyl-acp + ACP  (cytosol)
   Genes: (1624__SBML_DOT:SBML_DOT__peg_._1427 or 1624__SBML_DOT:SBML_DOT__peg_._283) and 1624__SBML_DOT:SBML_DOT__peg_._1431

12. Decanoyl-[acyl-carrier protein]:malonyl-CoA C-acyltransferase(decarboxylating, oxoacyl- and enoyl-reducing), EC 1.3.1.9, 2.3.1.86
   NADH + 2 H+ + (2E)-Decenoyl-[acp] -> NAD + Decanoyl-ACP  (cytosol)
   Genes: 1624__SBML_DOT:SBML_DOT__peg_._1437

13. Butyryl-[acyl-carrier protein]:malonyl-CoA C-acyltransferase(decarboxylating, oxoacyl- and enoyl-reducing), EC 1.3.1.9, 2.3.1.86
   NADH + 2 H+ + But-2-enoyl-[acyl-carrier protein] -> NAD + Butyryl-ACP  (cytosol)
   Genes: 1624__SBML_DOT:SBML_DOT__peg_._1437

14. rxn07579, EC 1.3.1.-, 1.3.1.9
   NADH + H+ + (2E)-Octadecenoyl-[acp] <-> NAD + Stearoyl-[acyl-carrier protein]  (cytosol)
   Genes: 1624__SBML_DOT:SBML_DOT__peg_._1437

15. Octanoyl-[acyl-carrier protein]:malonyl-CoA C-acyltransferase(decarboxylating, oxoacyl- and enoyl-reducing), EC 1.3.1.9, 2.3.1.86
   NADH + H+ + (2E)-Octenoyl-[acp] -> NAD + Octanoyl-ACP  (cytosol)
   Genes: 1624__SBML_DOT:SBML_DOT__peg_._1437

16. Hexadecanoyl-[acyl-carrier protein]:malonyl-CoA C-acyltransferase(decarboxylating, oxoacyl- and enoyl-reducing), EC 1.3.1.9, 2.3.1.86
   NADH + H+ + (2E)-Hexadecenoyl-[acp] -> NAD + hexadecanoyl-acp  (cytosol)
   Genes: 1624__SBML_DOT:SBML_DOT__peg_._1437

17. Tetradecanoyl-[acyl-carrier protein]:malonyl-CoA C-acyltransferase(decarboxylating, oxoacyl- and enoyl-reducing), EC 1.3.1.9, 2.3.1.86
   NADH + 2 H+ + (2E)-Tetradecenoyl-[acp] -> NAD + Myristoyl-ACP  (cytosol)
   Genes: 1624__SBML_DOT:SBML_DOT__peg_._1437

18. Hexanoyl-[acyl-carrier protein]:malonyl-CoA C-acyltransferase(decarboxylating, oxoacyl- and enoyl-reducing), EC 1.3.1.9, 2.3.1.86
   NADH + H+ + (2E)-Hexenoyl-[acp] -> NAD + Hexanoyl-ACP  (cytosol)
   Genes: 1624__SBML_DOT:SBML_DOT__peg_._1437